SRR9206083.asm1 (Gibbons-Lab/2021_microbiome_course_data): Terpenoid backbone biosynthesis
Organism: an organism or community that the file does not name
3 reactions and 3 genes.
The model file names no subsystems; reactions are grouped by the subsystem or pathway that their identifiers have in BiGG, VMH, KEGG or MetaCyc, so a group may be only a fragment of its pathway.

1. Geranylgeranyltranstransferase, EC 2.5.1.81
   Geranylgeranyl diphosphate + Isopentenyl diphosphate -> All trans Pentaprenyl diphosphate + Diphosphate  (cytosol)
   Genes: k141_34_6 or k141_54_225

2. Trans pentaprenyltranstransferase, EC 2.5.1.-
   Isopentenyl diphosphate + All trans Pentaprenyl diphosphate -> All trans Hexaprenyl diphosphate + Diphosphate  (cytosol)
   Genes: k141_34_6

3. 2C-methyl-D-erythritol 2,4 cyclodiphosphate dehydratase
   2-C-methyl-D-erythritol 2,4-cyclodiphosphate + NADPH -> 1-hydroxy-2-methyl-2-(E)-butenyl 4-diphosphate + H2O + NADP+  (cytosol)
   Genes: k141_23_2